One subsystem of Chlamydomonas_reinhardtii_SEED_model (dengxiao01/model_contorl), a genome-scale metabolic model of Chlamydomonas reinhardtii: 3 reactions.
The model file names no subsystems; reactions are grouped by the subsystem or pathway that their identifiers have in BiGG, VMH, KEGG or MetaCyc, so a group may be only a fragment of its pathway.

1. transport of PEP d0
   Phosphoenolpyruvate [stroma_0] <-> Phosphoenolpyruvate [cytosol_0]
   Genes: unknown gene

2. transport of PEP m0
   Phosphoenolpyruvate [mitochondria_0] <-> Phosphoenolpyruvate [cytosol_0]
   Genes: unknown gene

3. transport of PEP x0
   Phosphoenolpyruvate [peroxisome_0] <-> Phosphoenolpyruvate [cytosol_0]
   Genes: unknown gene

Subsystem: C4 photosynthetic carbon assimilation cycle, PEPCK type